# Triacylglycerol Degradation TG(18:3(6Z,9Z,12Z)/18:0/20:1(13Z)) (SMP0013209, PW014073)

Organism: Arabidopsis thaliana
Category: Metabolite Pathway / Metabolic

## Steps
1. Water + TG(18:3(6Z,9Z,12Z)/18:0/20:1(13Z)) => Hydrogen Ion + Paullinic acid + DG(18:3(6Z,9Z,12Z)/18:0/0:0); catalysed by triacylglycerol lipase (SDP1); EC 3.1.1.3
2. Water + DG(18:3(6Z,9Z,12Z)/18:0/0:0) => Gamma-Linolenic acid + Hydrogen Ion + MG(0:0/18:0/0:0); catalysed by diglyceride lipase (?); EC 3.1.1.34/3.1.1.79
3. MG(0:0/18:0/0:0) => MG(18:0/0:0/0:0); spontaneous
4. Water + MG(18:0/0:0/0:0) => Glycerol + Stearic acid + Hydrogen Ion; catalysed by acylhydrolase (DSEL); EC 3.1.1.23
5. Glycerol + Adenosine triphosphate <=> Adenosine diphosphate + Hydrogen Ion + Glycerol 3-phosphate; catalysed by glycerol kinase (NHO1); EC 2.7.1.30
6. Transport: Glycerol 3-phosphate [Cytosol] => Glycerol 3-phosphate [Mitochondrial Inner Membrane]; transporter: glycerol 3-phosphate transporter (?)
7. Glycerol 3-phosphate + an electron-transfer quinone => Glycerone phosphate + electron-transfer quinol; catalysed by glycerol-3-phosphate dehydrogenase (SDP6); EC 1.1.5.3

## Linked pathways
diacylglycerol and triacylglycerol biosynthesis via TG(18:3(6Z,9Z,12Z)/18:0/20:1(13Z))

## Proteins
glycerol kinase (NHO1, Q9M8L4); acylhydrolase (DSEL, O49523); glycerol 3-phosphate transporter (?, Z0Z000); glycerol-3-phosphate dehydrogenase (SDP6, Q9SS48); diglyceride lipase (?, Z0Z000); triacylglycerol lipase (SDP1, Q9LZA6)

## Metabolites
Adenosine diphosphate; Adenosine triphosphate; DG(18:3(6Z,9Z,12Z)/18:0/0:0); Gamma-Linolenic acid; Glycerol; Glycerol 3-phosphate; Glycerone phosphate; Hydrogen Ion; MG(0:0/18:0/0:0); MG(18:0/0:0/0:0); Paullinic acid; Stearic acid; TG(18:3(6Z,9Z,12Z)/18:0/20:1(13Z)); Water; an electron-transfer quinone; electron-transfer quinol

## Summary
In higher plants, the primary seed storage reserve is triacylglycerol rather than carbohydrates. Thus, triacylglycerol degradation is an important pathway from which plants obtain energy for growth. First, triacylglycerol lipase, an enzyme localized to the oil body (storage vacuole) membrane, catalyzes the conversion of a triglyceride into a 1,2-diglyceride. Second, the predicted enzyme diglyceride lipase (coloured orange in the image) is theorized to catalyze the conversion of a 1,2-diglyceride iinto a 2-acylglycerol. Third, a 2-acylglycerol is spontaneously converted into a 1-monoglyceride. Fourth, acylhydrolase catalyzes the conversion of a 1-monoglyceride into glycerol. Fifth, glycerol kinase catalyzes the conversion of glycerol into glycerol 3-phosphate. Sixth, glycerol-3-phosphate dehydrogenase (coloured dark green in the image), localized to the mitochondrial inner membrane, catalyzes the conversion of glycerol 3-phosphate into glycerone phosphate.

## References
PMID 22303259, PMID 21477884, PMID 14756771, PMID 12586344, PMID 11130712, PMID 27862469, PMID 11130713